EMBL GEMs Bradyrhizobium diazoefficiens USDA 110, a genome-scale metabolic model of Bradyrhizobium diazoefficiens USDA 110: subsystems with one or two reactions
The model file names no subsystems; reactions are grouped by the subsystem or pathway that their identifiers have in BiGG, VMH, KEGG or MetaCyc, so a group may be only a fragment of its pathway.

1. 3-oxoadipyl-CoA thiolase, EC 2.3.1.174
   Coenzyme A + 3-Oxoadipyl-CoA => Acetyl-CoA + Succinyl-CoA  (cytosol)
   Genes: NP_767565.1 or NP_769067.1 or NP_770364.1 or NP_774446.1
Subsystem: Benzoate degradation

1. 4-Aminobutyraldehyde:NAD+ oxidoreductase, EC 1.2.1.3
   4-Aminobutanal + H2O + Nicotinamide adenine dinucleotide phosphate => 4-Aminobutanoate + 2 H+ + Nicotinamide adenine dinucleotide phosphate - reduced  (cytosol)
   Genes: NP_771424.1
Subsystem: Urea cycle and metabolism of amino groups

1. Phosphoacetylglucosamine mutase, EC 5.4.2.3
   N-Acetyl-D-glucosamine 6-phosphate <=> N-Acetyl-D-glucosamine 1-phosphate  (cytosol)
Subsystem: Aminosugars metabolism

1. Acetyl-CoA synthase (propionate), EC 6.2.1.17
   ATP + Coenzyme A + Propionate (n-C3:0) => AMP + Propanoyl-CoA + Diphosphate  (cytosol)
   Genes: NP_767949.1 or NP_770598.1 or NP_771314.1 or NP_774007.1
2. (S)-Methylmalonate semialdehyde:NAD+ oxidoreductase (CoA-propanoylating), EC 1.2.1.27
   Coenzyme A + Nicotinamide adenine dinucleotide + (S)-Methylmalonate semialdehyde => CO2 + Nicotinamide adenine dinucleotide - reduced + Propanoyl-CoA  (cytosol)
   Genes: NP_768814.1
Subsystem: Propanoate metabolism

1. Acetamide transport, extracellular
   Acetamide [extracellular space] <=> Acetamide [cytosol]
Subsystem: Transport of unknown mechanism

1. 4 amino 5 hydroxymethyl 2 methylpyrimidine synthetase
   5-amino-1-(5-phospho-D-ribosyl)imidazole + H2O => 4-Amino-5-hydroxymethyl-2-methylpyrimidine + Glycolaldehyde + 0.5 O2 + Phosphate  (cytosol)
   Genes: NP_773299.1
Subsystem: Coenzymes and prosthetic groups

1. Phosphoribosylaminoimidazole carboxylase, EC 4.1.1.21
   5-amino-1-(5-phospho-D-ribosyl)imidazole + CO2 <=> 5-amino-1-(5-phospho-D-ribosyl)imidazole-4-carboxylate + H+  (cytosol)
   Genes: NP_773754.1 and NP_773755.1
Subsystem: IMP Biosynthesis

1. D-alanine transaminase, EC 2.6.1.21
   2-Oxoglutarate + D-Alanine <=> D-Glutamate + Pyruvate  (cytosol)
   Genes: NP_774236.1
Subsystem: Stickland Reaction

1. Alcohol dehydrogenase  glycerol  NADP, EC 1.1.1.72
   D-Glyceraldehyde + H+ + Nicotinamide adenine dinucleotide phosphate - reduced => Glycerol + Nicotinamide adenine dinucleotide phosphate  (cytosol)
   Genes: NP_766890.1 or NP_767935.1 or NP_772896.1
2. D-Glyceraldehyde dehydrogenase, EC 1.2.1.3
   D-Glyceraldehyde + H2O + Nicotinamide adenine dinucleotide => (R)-Glycerate + 2 H+ + Nicotinamide adenine dinucleotide - reduced  (cytosol)
   Genes: NP_771424.1 or NP_774247.1
Subsystem: Glycerolipid metabolism

1. Peroxidase (multiple substrates), EC 1.11.1.7
   Hydrogen peroxide + Methanol => Formaldehyde + 2 H2O  (cytosol)
   Genes: NP_767418.1
2. Aldehyde dehydrogenase  formaldehyde  NAD, EC 1.2.1.46
   Formaldehyde + H2O + Nicotinamide adenine dinucleotide => Formate + 2 H+ + Nicotinamide adenine dinucleotide - reduced  (cytosol)
   Genes: NP_773172.1 or NP_774247.1 or NP_774621.1
Subsystem: Redox Metabolism

1. L-arginine transport via ABC system, EC 3.6.3.21
   ATP [cytosol] + H2O [cytosol] + L-Arginine [extracellular space] => ADP [cytosol] + L-Arginine [cytosol] + H+ [cytosol] + Phosphate [cytosol]
   Genes: NP_768866.1 and NP_771103.1 and NP_773553.1
2. L-threonine transport via ABC system
   ATP [cytosol] + H2O [cytosol] + L-Threonine [extracellular space] => ADP [cytosol] + H+ [cytosol] + Phosphate [cytosol] + L-Threonine [cytosol]
   Genes: (NP_769994.1 and NP_769996.1 and NP_773084.1 and NP_773539.1 and NP_774569.1) or (NP_772311.1 and NP_772313.1 and NP_772314.1 and NP_773538.1 and NP_773539.1)
Subsystem: ATP-driven transport

1. Arginase, EC 3.5.3.1
   L-Arginine + H2O => Ornithine + Urea  (cytosol)
   Genes: NP_772762.1
Subsystem: Urea cycle/amino group metabolism

1. Aspartate 4-decarboxylase, EC 4.1.1.12
   L-Aspartate + H+ => L-Alanine + CO2  (cytosol)
   Genes: NP_770117.2
2. Serine-pyruvate aminotransferase, EC 2.6.1.51
   Pyruvate + L-Serine <=> L-Alanine + Hydroxypyruvate  (cytosol)
   Genes: NP_767013.1 or NP_772679.1
Subsystem: Alanine, aspartate and glutamate metabolism

1. BC10 new
   2 H+ [cytosol] + 2 Ferricytochrome c-553 [cytosol] + Menaquinol 6 [cytosol] => 4 H+ [extracellular space] + Menaquinone 6 [cytosol] + 2 Ferrocytochrome c-553 [cytosol]
2. LDH D1
   D-Lactate + Menaquinone 6 => Pyruvate + Menaquinol 6  (cytosol)
   Genes: NP_772681.1
Subsystem: Respiratory chain

1. Betaine-aldehyde dehydrogenase, EC 1.2.1.8
   Betaine aldehyde + H2O + Nicotinamide adenine dinucleotide phosphate => Glycine betaine + 2 H+ + Nicotinamide adenine dinucleotide phosphate - reduced  (cytosol)
   Genes: NP_770516.1
2. CHOLINE-SULFATASE-RXN, EC 3.1.6.6
   H2O + Choline sulfate => Choline + H+ + Sulfate  (cytosol)
   Genes: NP_767066.1
Subsystem: Alternate Carbon and Nitrogen source, Amines and Polyamines Metabolism

1. Catechol 2 3 dioxygenase, EC 1.13.11.2
   O2 + Catechol => 2-Hydroxymuconate semialdehyde  (cytosol)
   Genes: NP_770459.1
2. 2 hydroxymuconic semi aldehyde, EC 3.7.1.9
   H2O + 2-Hydroxymuconate semialdehyde => Formate + 2 H+ + 2-Oxopent-4-enoate  (cytosol)
   Genes: NP_770399.1
Subsystem: Aromatic Compounds Degradation, Toluene Pathway

1. CCP, EC 1.11.1.5
   2 H+ + Hydrogen peroxide + 2 Ferrocytochrome c-553 => 2 H2O + 2 Ferricytochrome c-553  (cytosol)
   Genes: NP_769336.1
Subsystem: ROS Detoxification

1. Choline dehydrogenase  FAD dependent, EC 1.1.99.1
   Choline + Flavin adenine dinucleotide oxidized => Betaine aldehyde + Flavin adenine dinucleotide reduced  (cytosol)
   Genes: NP_770528.1
Subsystem: Other function

1. Deoxyadenosine kinase, EC 2.7.1.76
   ATP + Deoxyadenosine => ADP + DAMP + H+  (cytosol)
2. Deoxyguanosine kinase, EC 2.7.1.113, 2.7.1.145, 2.7.1.74
   ATP + Deoxyguanosine => ADP + DGMP + H+  (cytosol)
Subsystem: Purine metabolism

1. Dihydropyrimidinase (5,6-dihydrouracil), EC 3.5.2.2
   5,6-dihydrouracil + H2O => H+ + N-Carbamoyl-beta-alanine  (cytosol)
   Genes: NP_769878.1
2. B-ureidopropionase, EC 3.5.1.6
   2 H+ + H2O + N-Carbamoyl-beta-alanine => Beta-Alanine + CO2 + Ammonium  (cytosol)
   Genes: NP_769559.1
Subsystem: Pyrimidine catabolism

1. GTP cyclohydrolase II
   GTP + 3 H2O => Formate + 2 H+ + Diphosphate + 2 5 Diamino 6 hydroxy 4 5 phosphoribosylamino pyrimidine  (cytosol)
   Genes: NP_769255.1 or NP_773877.1
2. Diaminohydroxyphosphoribosylaminopyrimidine deaminase
   H+ + H2O + 2 5 Diamino 6 hydroxy 4 5 phosphoribosylamino pyrimidine => 5-Amino-6-(5'-phosphoribosylamino)uracil + Ammonium  (cytosol)
   Genes: NP_771671.1
Subsystem: Riboflavin metabolism

1. Formate dehydrogenase, EC 1.2.1.2
   Formate + Nicotinamide adenine dinucleotide => CO2 + Nicotinamide adenine dinucleotide - reduced  (cytosol)
   Genes: (NP_766920.1 and NP_769775.1) or (NP_768950.1 and NP_768957.1) or (NP_768950.1 and NP_772684.1) or (NP_769774.1 and NP_769776.1 and NP_769777.1 and NP_769778.1)
Subsystem: Methane metabolism

1. Formate Dehydrogenase(Ferredoxin dependent)
   CO2 + H+ + Ferredoxin (reduced form 4:2) => Formate + Ferredoxin (oxidized form 4:2)  (cytosol)
   Genes: NP_768957.1
Subsystem: Wood Ljungadhl Pathway

1. GADktpp, EC 1.1.99.3
   Flavin adenine dinucleotide oxidized [cytosol] + D-Gluconate [periplasm] <=> Flavin adenine dinucleotide reduced [cytosol] + 2-Dehydro-D-gluconate [periplasm]
   Genes: NP_771122.1 and NP_774131.1
Subsystem: Glycolysis

1. Glycine cleavage complex, EC 2.1.2.10
   5,6,7,8-Tetrahydrofolate + S Aminomethyldihydrolipoylprotein => 5,10-Methylenetetrahydrofolate + Ammonium + Dihydrolipolprotein  (cytosol)
Subsystem: One carbon pool by folate

1. GGLUCT2
   5 L Glutamyl L alanine => L-Alanine + 5-Oxoproline  (cytosol)
Subsystem: Membrane Metabolism

1. Glyoxalase I; Ni-dependent, EC 4.4.1.5
   (R)-S-Lactoylglutathione <=> Reduced glutathione + Methylglyoxal  (cytosol)
   Genes: NP_771039.1
2. Phosphoribulokinase, EC 2.7.1.19
   ATP + D-Ribulose 5-phosphate => ADP + H+ + D-Ribulose 1,5-bisphosphate  (cytosol)
Subsystem: Calvin cycle/Pentose phosphate pathway

1. Glutathione peridoxase, EC 1.11.1.9
   2 Reduced glutathione + Hydrogen peroxide => Oxidized glutathione + 2 H2O  (cytosol)
   Genes: NP_773372.1
2. 5-Oxoproline amidohydrolase (ATP-hydrolysing) (ir), EC 3.5.2.9
   ATP + 2 H2O + 5-Oxoproline => ADP + L-Glutamate + H+ + Phosphate  (cytosol)
   Genes: NP_769967.1 or NP_773820.1
Subsystem: Glutathione metabolism

1. Hydroxymethylglutaryl-CoA lyase, EC 4.1.3.4
   Hydroxymethylglutaryl CoA => Acetoacetate + Acetyl-CoA  (cytosol)
   Genes: NP_771062.1 or NP_773004.1
Subsystem: Terpenoid backbone biosynthesis

1. Isocitrate dehydrogenase (NAD), EC 1.1.1.41
   Isocitrate + Nicotinamide adenine dinucleotide <=> 2-Oxoglutarate + CO2 + Nicotinamide adenine dinucleotide - reduced  (cytosol)
   Genes: NP_772961.1
Subsystem: Citrate cycle (TCA cycle)

1. Laminarinase (extracellular)
   14 H2O + Laminarin (n=30 repeat units, beta -1,3 glc) => 15 Laminaribiose  (extracellular space)
   Genes: NP_768004.1
Subsystem: Laminarine Metabolism

1. 2C-methyl-D-erythritol 2,4 cyclodiphosphate dehydratase
   2-C-methyl-D-erythritol 2,4-cyclodiphosphate + H+ => 1-hydroxy-2-methyl-2-(E)-butenyl 4-diphosphate + H2O  (cytosol)
   Genes: NP_767576.1
Subsystem: Polyprenyl Metabolism

1. Myo Inositol 1 phosphate synthase, EC 5.5.1.4
   D-Glucose 6-phosphate => 1D-myo-Inositol 1-phosphate  (cytosol)
   Genes: NP_773453.1
Subsystem: Inositol phosphate metabolism

1. Methylmalonate-semialdehyde dehydrogenase (propanol), EC 1.2.1.87
   Coenzyme A + Nicotinamide adenine dinucleotide + Propanal <=> H+ + Nicotinamide adenine dinucleotide - reduced + Propanoyl-CoA  (cytosol)
   Genes: NP_770594.1
Subsystem: 1 2 Propanediol Catabolism

1. Methylmalonate-semialdehyde dehydrogenase (malonic semialdehyde), EC 1.2.1.27
   Coenzyme A + Malonate semialdehyde + Nicotinamide adenine dinucleotide => Acetyl-CoA + CO2 + Nicotinamide adenine dinucleotide - reduced  (cytosol)
   Genes: NP_768814.1 or NP_770594.1
Subsystem: Inositol Metabolism

1. NAPRTase, EC 2.4.2.11
   H+ + Nicotinate + 5-Phospho-alpha-D-ribose 1-diphosphate => Nicotinate D-ribonucleotide + Diphosphate  (cytosol)
   Genes: NP_768967.1
Subsystem: Nicotinate and nicotinamide metabolism

1. Nitrite transport, extracellular
   Nitrite [cytosol] => Nitrite [extracellular space]
   Genes: NP_772579.1
Subsystem: Channel-type facilitator

1. Ammomnium proton dissociation
   H+ + Ammonia <=> Ammonium  (cytosol)
   Genes: none (spontaneous)
Subsystem: Other

1. Nucleoside-triphosphatase (ATP), EC 3.6.4.9
   ATP + H2O => ADP + H+ + Phosphate  (cytosol)
   Genes: NP_767319.1 or NP_773786.1
2. ATP maintenance requirement, EC 3.6.1.15, 3.6.1.3, 3.6.1.5
   ATP + H2O => ADP + H+ + Phosphate  (cytosol)
   Genes: none (spontaneous)
Subsystem: Biomass and maintenance functions

1. Oxalate decarboxylase, EC 4.1.1.2
   H+ + Oxalate => CO2 + Formate  (cytosol)
   Genes: NP_766921.1 or NP_772719.1
Subsystem: Photorespiration/Glyoxylate Degredation

1. PABB, EC 2.6.1.85
   Chorismate + Ammonium => 4-amino-4-deoxychorismate + H2O  (cytosol)
Subsystem: Folate biosynthesis

1. Pyruvate dehydrogenase (lipoamide), EC 1.2.4.1
   H+ + Pyruvate + Lipoamide => CO2 + S-Acetyldihydrolipoamide  (cytosol)
   Genes: NP_770360.2 or NP_771418.1
2. Pyruvate dehydrogenase (dihydrolipoamide) reversible, EC 2.3.1.12
   Coenzyme A + S-Acetyldihydrolipoamide <=> Acetyl-CoA + Dihydrolipoamide  (cytosol)
   Genes: NP_770361.1
Subsystem: Gluconeogenesis

1. L-Phenylalanine carboxy-lyase, EC 4.1.1.53
   H+ + L-Phenylalanine => CO2 + Phenethylamine  (cytosol)
   Genes: NP_770114.1
2. Phenethylamine oxidase, EC 1.4.3.6
   H2O + O2 + Phenethylamine => Hydrogen peroxide + Ammonium + Phenylacetaldehyde  (cytosol)
Subsystem: Phenylalanine metabolism

1. Polyphosphate kinase
   ATP + Diphosphate => ADP + Inorganic triphosphate  (cytosol)
   Genes: NP_770762.1 or NP_773114.1
2. Polyphosphate kinase
   ATP + Phosphate => ADP + Diphosphate  (cytosol)
   Genes: NP_773114.1
Subsystem: Respiration

1. Pyridoxine oxidase, EC 1.4.3.5
   O2 + Pyridoxine => Hydrogen peroxide + Pyridoxal  (cytosol)
   Genes: NP_769264.1 or NP_771587.1
Subsystem: Vitamin B6 metabolism

1. Pyridoxal oxidase, EC 1.4.3.5
   2 Hydrogen peroxide + Pyridoxamine => 2 H2O + Ammonium + 0.5 O2 + Pyridoxal  (cytosol)
   Genes: NP_769264.1
Subsystem: Pyridoxine Metabolism

1. Ribulose-bisphosphate carboxylase, EC 4.1.1.39
   O2 + D-Ribulose 1,5-bisphosphate => 2-Phosphoglycolate + 3-Phospho-D-glycerate + 2 H+  (cytosol)
   Genes: NP_769225.1 and NP_769226.1
Subsystem: Carbon fixation

1. D-sorbitol transport via PEP:Pyr PTS
   Phosphoenolpyruvate [cytosol] + D-Sorbitol [extracellular space] => Pyruvate [cytosol] + D-Sorbitol 6-phosphate [cytosol]
Subsystem: PEP-dependent transporter

1. D sorbitol transport in via proton symport
   H+ [extracellular space] + D-Sorbitol [extracellular space] => H+ [cytosol] + D-Sorbitol [cytosol]
Subsystem: Secondary transporters

1. SHCHCS
   Isochorismate + Succinic semialdehyde => 2-Succinyl-6-hydroxy-2,4-cyclohexadiene-1-carboxylate + Pyruvate  (cytosol)
Subsystem: Cofactor Metabolism

1. Sucrose phosphate synthase, EC 2.4.1.14
   D-Fructose 6-phosphate + UDPglucose => H+ + Sucrose 6-phosphate + UDP  (cytosol)
   Genes: NP_770001.1
Subsystem: Glycogen and sucrose metabolism

1. Succinyl-coA reductase (NADPH), EC 1.2.1.76
   H+ + Nicotinamide adenine dinucleotide phosphate - reduced + Succinyl-CoA <=> Coenzyme A + Nicotinamide adenine dinucleotide phosphate + Succinic semialdehyde  (cytosol)
   Genes: NP_767447.1
Subsystem: Oxidoreduction of electron transfer metabolites

1. Succinate transport via ABC system
   ATP [cytosol] + H2O [cytosol] + Succinate [extracellular space] => ADP [cytosol] + H+ [cytosol] + Phosphate [cytosol] + Succinate [cytosol]
   Genes: NP_772698.1
Subsystem: SUCC transport

1. Hydrogen peroxide reductase (thioredoxin), EC 1.11.1.16
   Hydrogen peroxide + Reduced thioredoxin => 2 H2O + Oxidized thioredoxin  (cytosol)
   Genes: (NP_767234.1 and NP_770964.1) or (NP_767391.1 and NP_770964.1) or (NP_770964.1 and NP_772415.1)
Subsystem: Cofactor and Prosthetic Group Metabolism

1. Tryptophan transaminase, EC 2.6.1.27
   2-Oxoglutarate + L-Tryptophan <=> L-Glutamate + Indolepyruvate  (cytosol)
   Genes: NP_769252.1 or NP_769965.1 or NP_770794.1 or NP_771535.1
Subsystem: Tryptophan metabolism

1. UDP-N-acetyl-D-glucosamine 2-epimerase (Hydrolysis), EC 5.1.3.7
   H2O + UDP-N-acetyl-D-glucosamine => N-Acetyl-D-mannosamine + H+ + UDP  (cytosol)
   Genes: NP_772947.1
Subsystem: Aminosugar metabolism

1. Urease, EC 3.5.1.5
   2 H+ + H2O + Urea => CO2 + 2 Ammonium  (cytosol)
   Genes: NP_768094.1 and NP_768095.1 and NP_768097.1
Subsystem: UREA CYCLE

1. Urea transport via ABC system (periplasm)
   ATP [cytosol] + H2O [cytosol] + Urea [periplasm] => ADP [cytosol] + H+ [cytosol] + Phosphate [cytosol] + Urea [cytosol]
   Genes: NP_766837.1 and NP_767607.1 and NP_767609.1 and NP_768091.1 and NP_768092.1
Subsystem: Transport, ABC system

1. Xylanase (endo-acting) (extracellular)
   H2O + Xylan (12 backbone units, 3 glcur side chain) => Xylan (4 backbone units, 1 glcur side chain) + Xylan (8 backbone units, 2 glcur side chain)  (extracellular space)
   Genes: NP_768881.1
2. Xylanase (endo-acting) (extracellular)
   H2O + Xylan (8 backbone units, 2 glcur side chain) => 2 Xylan (4 backbone units, 1 glcur side chain)  (extracellular space)
   Genes: NP_768881.1
Subsystem: Xylan Metabolism